Pathway: Carbon metabolism - Chlamydia psittaci RD1
KEGG pathway chr01200
Organism: Chlamydia psittaci RD1 (Prokaryotes > Bacteria > Chlamydiota > Chlamydia)
Genes are placed on KEGG's reference pathway by orthology. The organism may not use every step.
Class: Pathway map

## Pentose phosphate pathway (Pentose phosphate cycle) (module M00004, complete in this genome)
1) beta-D-Glucose 6-phosphate => D-Glucono-1,5-lactone 6-phosphate. beta-D-Glucose 6-phosphate + NADP+ <=> D-Glucono-1,5-lactone 6-phosphate + NADPH + H+ (R02736, EC 1.1.1.363, 1.1.1.49). Catalysed by glucose-6-phosphate 1-dehydrogenase: zwf (Cpsi_5331). Alternatively: beta-D-Glucose 6-phosphate + NAD+ <=> D-Glucono-1,5-lactone 6-phosphate + NADH + H+ (R10907, EC 1.1.1.363). Catalysed by glucose-6-phosphate 1-dehydrogenase: zwf.
2) D-Glucono-1,5-lactone 6-phosphate => 6-Phospho-D-gluconate. D-Glucono-1,5-lactone 6-phosphate + H2O <=> 6-Phospho-D-gluconate (R02035, EC 3.1.1.31). Catalysed by 6-phosphogluconolactonase: pgl (Cpsi_5321).
3) 6-Phospho-D-gluconate => D-Ribulose 5-phosphate. 6-Phospho-D-gluconate + NADP+ <=> D-Ribulose 5-phosphate + CO2 + NADPH + H+ (R01528, EC 1.1.1.44). Catalysed by 6-phosphogluconate dehydrogenase: gnd (Cpsi_4241). Alternatively: 6-Phospho-D-gluconate + NAD+ <=> D-Ribulose 5-phosphate + CO2 + NADH + H+ (R10221, EC 1.1.1.343). Catalysed by 6-phosphogluconate dehydrogenase: gnd.
4) D-Ribulose 5-phosphate <=> D-Xylulose 5-phosphate (R01529, EC 5.1.3.1). Catalysed by ribulose-phosphate 3-epimerase: Cpsi_5441.
5) From the product of step 3: D-Ribulose 5-phosphate <=> D-Ribose 5-phosphate. D-Ribose 5-phosphate <=> D-Ribulose 5-phosphate (R01056, EC 5.3.1.6). Catalysed by ribose 5-phosphate isomerase A: Cpsi_6211.
6) D-Ribose 5-phosphate + D-Xylulose 5-phosphate <=> Sedoheptulose 7-phosphate + D-Glyceraldehyde 3-phosphate. Sedoheptulose 7-phosphate + D-Glyceraldehyde 3-phosphate <=> D-Ribose 5-phosphate + D-Xylulose 5-phosphate (R01641, EC 2.2.1.1). Catalysed by transketolase: Cpsi_8571.
7) Sedoheptulose 7-phosphate + D-Glyceraldehyde 3-phosphate <=> D-Erythrose 4-phosphate + D-Fructose 6-phosphate (R08575, EC 2.2.1.2). Catalysed by transaldolase: talA (Cpsi_6731).
8) D-Erythrose 4-phosphate + D-Xylulose 5-phosphate <=> D-Fructose 6-phosphate + D-Glyceraldehyde 3-phosphate. D-Fructose 6-phosphate + D-Glyceraldehyde 3-phosphate <=> D-Erythrose 4-phosphate + D-Xylulose 5-phosphate (R01067, EC 2.2.1.1). Catalysed by transketolase: Cpsi_8571.
9) D-Fructose 6-phosphate <=> alpha-D-Glucose 6-phosphate. alpha-D-Glucose 6-phosphate <=> D-Fructose 6-phosphate (R13199, EC 5.3.1.9). Catalysed by glucose-6-phosphate isomerase: pgi (Cpsi_7201).
10) alpha-D-Glucose 6-phosphate <=> beta-D-Glucose 6-phosphate (R02739, EC 5.3.1.9). Catalysed by glucose-6-phosphate isomerase: pgi.

## Glycolysis, core module involving three-carbon compounds (module M00002, complete in this genome)
1) Glycerone phosphate <=> D-Glyceraldehyde 3-phosphate. D-Glyceraldehyde 3-phosphate <=> Glycerone phosphate (R01015, EC 5.3.1.1). Catalysed by triosephosphate isomerase (TIM): tpiA (Cpsi_3131).
2) D-Glyceraldehyde 3-phosphate <=> 3-Phospho-D-glyceroyl phosphate. D-Glyceraldehyde 3-phosphate + Orthophosphate + NAD+ <=> 3-Phospho-D-glyceroyl phosphate + NADH + H+ (R01061, EC 1.2.1.12). Catalysed by glyceraldehyde 3-phosphate dehydrogenase (phosphorylating): gapA (Cpsi_1271).
3) 3-Phospho-D-glyceroyl phosphate <=> 3-Phospho-D-glycerate. ATP + 3-Phospho-D-glycerate <=> ADP + 3-Phospho-D-glyceroyl phosphate (R01512, EC 2.7.2.3). Catalysed by phosphoglycerate kinase: pgk (Cpsi_0731).
4) 3-Phospho-D-glycerate <=> 2-Phospho-D-glycerate. 2-Phospho-D-glycerate <=> 3-Phospho-D-glycerate (R01518, EC 5.4.2.11). Catalysed by 2,3-bisphosphoglycerate-dependent phosphoglycerate mutase: Cpsi_8891.
5) 2-Phospho-D-glycerate <=> Phosphoenolpyruvate. 2-Phospho-D-glycerate <=> Phosphoenolpyruvate + H2O (R00658, EC 4.2.1.11). Catalysed by enolase 1/2/3: eno (Cpsi_9491).
6) Phosphoenolpyruvate => Pyruvate. ATP + Pyruvate <=> ADP + Phosphoenolpyruvate (R00200, EC 2.7.1.40). Catalysed by pyruvate kinase: pyk (Cpsi_6591).

## Citrate cycle, second carbon oxidation, 2-oxoglutarate => oxaloacetate (module M00011, complete in this genome)
1) 2-Oxoglutarate + Enzyme N6-(lipoyl)lysine => [Dihydrolipoyllysine-residue succinyltransferase] S-succinyldihydrolipoyllysine. 2-Oxoglutarate + Thiamin diphosphate <=> 3-Carboxy-1-hydroxypropyl-ThPP + CO2 (R00621, EC 1.2.4.2). Catalysed by 2-oxoglutarate dehydrogenase E1 component: sucA (Cpsi_4121). Then: 3-Carboxy-1-hydroxypropyl-ThPP + Enzyme N6-(lipoyl)lysine <=> [Dihydrolipoyllysine-residue succinyltransferase] S-succinyldihydrolipoyllysine + Thiamin diphosphate (R03316, EC 1.2.4.2). Catalysed by 2-oxoglutarate dehydrogenase E1 component: sucA. Alternatively: 2-Oxoglutarate + Enzyme N6-(lipoyl)lysine <=> [Dihydrolipoyllysine-residue succinyltransferase] S-succinyldihydrolipoyllysine + CO2 (R01700, EC 1.2.4.2). Catalysed by 2-oxoglutarate dehydrogenase E1 component: sucA.
2) [Dihydrolipoyllysine-residue succinyltransferase] S-succinyldihydrolipoyllysine => Succinyl-CoA + Enzyme N6-(dihydrolipoyl)lysine. Succinyl-CoA + Enzyme N6-(dihydrolipoyl)lysine <=> CoA + [Dihydrolipoyllysine-residue succinyltransferase] S-succinyldihydrolipoyllysine (R02570, EC 2.3.1.61). Catalysed by 2-oxoglutarate dehydrogenase E2 component (dihydrolipoamide succinyltransferase): Cpsi_2311, sucB (Cpsi_4131).
3) Enzyme N6-(dihydrolipoyl)lysine => Enzyme N6-(lipoyl)lysine. Enzyme N6-(dihydrolipoyl)lysine + NAD+ <=> Enzyme N6-(lipoyl)lysine + NADH + H+ (R07618, EC 1.8.1.4). Catalysed by dihydrolipoyl dehydrogenase: pdhD (Cpsi_9191).
4) Succinyl-CoA <=> Succinate. ATP + Succinate + CoA <=> ADP + Orthophosphate + Succinyl-CoA (R00405, EC 6.2.1.5). Catalysed by succinyl-CoA synthetase alpha subunit: sucD (Cpsi_7711); succinyl-CoA synthetase beta subunit: sucC (Cpsi_7721).
5) Succinate <=> Fumarate. Quinone + Succinate <=> Hydroquinone + Fumarate (R02164, EC 1.3.5.1). Catalysed by succinate dehydrogenase flavoprotein subunit: sdhA (Cpsi_9541); succinate dehydrogenase iron-sulfur subunit: sdhB (Cpsi_9531); succinate dehydrogenase cytochrome b subunit: sdhC (Cpsi_9551).
6) Fumarate <=> (S)-Malate. (S)-Malate <=> Fumarate + H2O (R01082, EC 4.2.1.2). Catalysed by fumarate hydratase, class II: fumR (Cpsi_7331).
7) (S)-Malate <=> Oxaloacetate. (S)-Malate + NAD+ <=> Oxaloacetate + NADH + H+ (R00342, EC 1.1.1.37). Catalysed by malate dehydrogenase: Cpsi_7181.

## Reductive pentose phosphate cycle (Calvin cycle) (module M00165, partly present)
1) CO2 + D-Ribulose 1,5-bisphosphate => 3-Phospho-D-glycerate. Reaction R00024. No gene is listed for this step.
2) 3-Phospho-D-glycerate <=> 3-Phospho-D-glyceroyl phosphate. Reaction R01512 (pgk), as in step 3 of module M00002.
3) 3-Phospho-D-glyceroyl phosphate <=> D-Glyceraldehyde 3-phosphate. Reaction R01061 (gapA), as in step 2 of module M00002.
4) D-Glyceraldehyde 3-phosphate <=> Glycerone phosphate. Reaction R01015 (tpiA), as in step 1 of module M00002.
5) D-Glyceraldehyde 3-phosphate + Glycerone phosphate <=> D-Fructose 1,6-bisphosphate. D-Fructose 1,6-bisphosphate <=> Glycerone phosphate + D-Glyceraldehyde 3-phosphate (R01068, EC 4.1.2.13). Catalysed by fructose-bisphosphate aldolase, class I: fbaB (Cpsi_4911).
6) D-Fructose 1,6-bisphosphate => D-Fructose 6-phosphate. Reaction R00762. No gene is listed for this step.
7) D-Fructose 6-phosphate + D-Glyceraldehyde 3-phosphate <=> D-Erythrose 4-phosphate + D-Xylulose 5-phosphate. Reaction R01067 (Cpsi_8571), as in step 8 of module M00004.
8) D-Erythrose 4-phosphate + Glycerone phosphate => Sedoheptulose 1,7-bisphosphate. Sedoheptulose 1,7-bisphosphate <=> Glycerone phosphate + D-Erythrose 4-phosphate (R01829, EC 4.1.2.13). Catalysed by fructose-bisphosphate aldolase, class I: fbaB.
9) From the product of step 7: D-Erythrose 4-phosphate + D-Fructose 6-phosphate <=> Sedoheptulose 7-phosphate + D-Glyceraldehyde 3-phosphate. Reaction R08575 (talA), as in step 7 of module M00004.
10) From the product of step 8: Sedoheptulose 1,7-bisphosphate => Sedoheptulose 7-phosphate. Reaction R01845. No gene is listed for this step.
11) Sedoheptulose 7-phosphate + D-Glyceraldehyde 3-phosphate <=> D-Ribose 5-phosphate + D-Xylulose 5-phosphate. Reaction R01641 (Cpsi_8571), as in step 6 of module M00004.
12) D-Ribose 5-phosphate <=> D-Ribulose 5-phosphate. Reaction R01056 (Cpsi_6211), as in step 5 of module M00004.
13) From the product of step 11: D-Xylulose 5-phosphate <=> D-Ribulose 5-phosphate. Reaction R01529 (Cpsi_5441), as in step 4 of module M00004.
14) D-Ribulose 5-phosphate => D-Ribulose 1,5-bisphosphate. Reaction R01523. No gene is listed for this step.

## Further reactions
  Acetyl-CoA => Malonyl-CoA. ATP + Acetyl-CoA + HCO3- <=> ADP + Orthophosphate + Malonyl-CoA (R00742, EC 6.4.1.2). Catalysed by acetyl-CoA carboxylase, biotin carboxylase subunit: accC (Cpsi_5471); acetyl-CoA carboxylase carboxyl transferase subunit alpha: accA (Cpsi_3731); acetyl-CoA carboxylase carboxyl transferase subunit beta: Cpsi_3421; acetyl-CoA carboxylase biotin carboxyl carrier protein: Cpsi_5461.
  D-Fructose 6-phosphate => D-Fructose 1,6-bisphosphate. ATP + D-Fructose 6-phosphate <=> ADP + D-Fructose 1,6-bisphosphate (R00756, EC 2.7.1.11). Catalysed by 6-phosphofructokinase 1: Cpsi_5931.
  Glycine => L-Serine. 5,10-Methylenetetrahydrofolate + Glycine + H2O <=> Tetrahydrofolate + L-Serine (R00945, EC 2.1.2.1). Catalysed by glycine hydroxymethyltransferase: glyA (Cpsi_2371).
  Glycine => Ammonia. Glycine + Tetrahydrofolate + NAD+ <=> 5,10-Methylenetetrahydrofolate + Ammonia + CO2 + NADH + H+ (R01221, EC 1.4.1.27). Catalysed by dihydrolipoyl dehydrogenase: pdhD; glycine cleavage system H protein: Cpsi_3541.
  10-Formyltetrahydrofolate => 5,10-Methenyltetrahydrofolate. 5,10-Methenyltetrahydrofolate + H2O <=> 10-Formyltetrahydrofolate + H+ (R01655, EC 3.5.4.9). Catalysed by methylenetetrahydrofolate dehydrogenase (NADP+) / methenyltetrahydrofolate cyclohydrolase: Cpsi_4401.
  5,10-Methenyltetrahydrofolate => 5,10-Methylenetetrahydrofolate. 5,10-Methylenetetrahydrofolate + NADP+ <=> 5,10-Methenyltetrahydrofolate + NADPH (R01220, EC 1.5.1.5). Catalysed by methylenetetrahydrofolate dehydrogenase (NADP+) / methenyltetrahydrofolate cyclohydrolase: Cpsi_4401.
  Dihydrolipoylprotein => Lipoylprotein. Dihydrolipoylprotein + NAD+ <=> Lipoylprotein + NADH + H+ (R03815, EC 1.8.1.4). Catalysed by dihydrolipoyl dehydrogenase: pdhD.
  Pyruvate => Acetyl-CoA. Pyruvate + CoA + NAD+ <=> Acetyl-CoA + CO2 + NADH + H+ (R00209, EC 1.2.1.104). Catalysed by pyruvate dehydrogenase E1 component subunit alpha: pdhA (Cpsi_4701); pyruvate dehydrogenase E1 component subunit beta: pdhB (Cpsi_4691); dihydrolipoyl dehydrogenase: pdhD; pyruvate dehydrogenase E2 component (dihydrolipoyllysine-residue acetyltransferase): pdhC (Cpsi_4681).
  2-Oxoglutarate => Succinyl-CoA. 2-Oxoglutarate + CoA + NAD+ <=> Succinyl-CoA + CO2 + NADH + H+ (R08549, EC 1.2.1.105). Catalysed by 2-oxoglutarate dehydrogenase E1 component: sucA; dihydrolipoyl dehydrogenase: pdhD; 2-oxoglutarate dehydrogenase E2 component (dihydrolipoamide succinyltransferase): Cpsi_2311, sucB.
  alpha-D-Glucose 6-phosphate <=> beta-D-Fructose 6-phosphate (R02740, EC 5.3.1.9). Catalysed by glucose-6-phosphate isomerase: pgi.

## Modules complete in this genome
  Citrate cycle, second carbon oxidation, 2-oxoglutarate => oxaloacetate (M00011)
  Glycolysis, core module involving three-carbon compounds (M00002)
  Pentose phosphate pathway (Pentose phosphate cycle) (M00004)
  Pentose phosphate pathway, oxidative phase, glucose-6P => ribulose-5P (M00006)
  Pentose phosphate pathway, non-oxidative phase, fructose-6P => ribose-5P (M00007)
  Pyruvate oxidation, pyruvate => acetyl-CoA (M00307)
